KB1 (AGStecher/OMM12-Resource): NADH to cytochrome bd oxidase electron transfer II
Organism: Enterococcus faecalis
3 reactions and 4 genes.

reaction | equation | compartment | EC | gene rule | PMID
rxn06108_c0: NADH:ubiquinone oxidoreductase | H+ + NADH + Q -> NAD + QH2 | cytosol | 1.6.5.9 | QQR12090_1 or QQR12511_1 | -
rxn08288_c0: cytochrome oxidase bd (ubiquinol-8: 2 protons) (periplasm) | 2 H+ [cytosol] + 0.5 O2 [cytosol] + Ubiquinol-8 [cytosol] -> H2O [cytosol] + 2 H+ [extracellular space] + Ubiquinone-8 [cytosol] | several | 7.1.1.7, 1.10.3.14 | QQR12516_1 and QQR12517_1 | -
rxn12494_c0: ubiquinol oxidase | 4 H+ [cytosol] + O2 [cytosol] + 2 Ubiquinol-8 [cytosol] -> 2 H2O [cytosol] + 4 H+ [extracellular space] + 2 Ubiquinone-8 [cytosol] | several | 7.1.1.7, 1.10.3.14 | QQR12516_1 and QQR12517_1 | -

Genes: QQR12090_1, QQR12511_1, QQR12516_1, QQR12517_1